Glutathione metabolism - Bifidobacterium catenulatum subsp. puerorum PV20-2
KEGG pathway bka00480
Organism: Bifidobacterium catenulatum subsp. puerorum PV20-2 (Prokaryotes > Bacteria > Actinomycetota > Bifidobacterium)
Projected from a reference pathway through KEGG orthologs, so not all of it need apply to this organism.
Only part of this genome's gene assignments is listed here.
Class: Metabolism > Metabolism of other amino acids

## Reactions
- NADP+ => NADPH. Isocitrate + NADP+ <=> 2-Oxoglutarate + CO2 + NADPH + H+ (R00267, EC 1.1.1.42). Catalysed by isocitrate dehydrogenase: AH68_05285.
- NADP+ => NADPH. beta-D-Glucose 6-phosphate + NADP+ <=> D-Glucono-1,5-lactone 6-phosphate + NADPH + H+ (R02736, EC 1.1.1.363, 1.1.1.49). Catalysed by glucose-6-phosphate 1-dehydrogenase: AH68_03785.
